SRR9206002.asm1 (Gibbons-Lab/2021_microbiome_course_data): Iron uptake and metabolism
Organism: an organism or community that the file does not name
6 reactions and 4 genes.
The model file names no subsystems; reactions are grouped by the subsystem or pathway that their identifiers have in BiGG, VMH, KEGG or MetaCyc, so a group may be only a fragment of its pathway.

1. Iron transport from ferric dicitrate via ABC system  periplasm (FE3DCIT2abcpp)
   ATP [cytosol] + Fe(III)dicitrate [periplasm] + H2O [cytosol] -> ADP [cytosol] + Fe(III)dicitrate [cytosol] + H+ [cytosol] + Phosphate [cytosol]
   Genes: k141_15_145 or k141_17_37 or (k141_15_145 and k141_15_147)

2. Ferric dicitrate chelation (FE3DCITCH)
   2 Citrate + Iron (Fe3+) <-> Fe(III)dicitrate  (cytosol)
   Genes: none (spontaneous)

3. Ferrypioverdine  Pputida specific  Ton dependent transport (FE3PYOVD2tonex)
   Ferrypyoverdine P putida KT2440 specific [extracellular space] + H+ [periplasm] -> Ferrypyoverdine P putida KT2440 specific [periplasm] + H+ [cytosol]

4. Ferrypyoverdine  dissociation reduction  Pputida specific (FE3PYOVDDR2)
   2 Ferrypyoverdine P putida KT2440 specific + Reduced pyrroloquinoline-quinone <-> 2 Fe2+ + 2 H+ + Pyrroloquinoline-quinone + 2 Pyoverdine P putida specific  (periplasm)

5. Pyoverdine export system (PYOVD2tex)
   ATP [cytosol] + H2O [cytosol] + Pyoverdine P putida specific [periplasm] -> ADP [cytosol] + H+ [cytosol] + Phosphate [cytosol] + Pyoverdine P putida specific [extracellular space]
   Genes: k141_8_115

6. Ferripyoverdine complex formation  P putida KT2440 specific (FE3PYOVDL2)
   Iron (Fe3+) + Pyoverdine P putida specific <-> Ferrypyoverdine P putida KT2440 specific  (extracellular space)
   Genes: none (spontaneous)

Genes: k141_15_145, k141_17_37, k141_15_147, k141_8_115